P1_G12 (Mvgnu/glyclact): Aromatic Acid Breakdown
Organism: an organism or community that the file does not name
3 reactions and 4 genes.
The model file names no subsystems; reactions are grouped by the subsystem or pathway that their identifiers have in BiGG, VMH, KEGG or MetaCyc, so a group may be only a fragment of its pathway.

reaction | equation | compartment | EC | gene rule | PMID
3HOXPACt2pp: HPA permease | 3 Hydroxyphenylacetic acid C8H8O3 [periplasm] + H+ [periplasm] -> 3 Hydroxyphenylacetic acid C8H8O3 [cytosol] + H+ [cytosol] | several | - | - | -
3HPAOX: HPA monooxygenase | 3 Hydroxyphenylacetic acid C8H8O3 + H+ + NADH + O2 -> 3-4-Dihydroxyphenylacetate + H2O + NAD+ | cytosol | 1.14.13.3, 1.14.14.9 | - | -
PACt1: Phenylacetic acid transport via outer membrane porin | Phenylacetic acid [extracellular space] <-> Phenylacetic acid [periplasm] | several | - | KJGGLKMO_00713 or KJGGLKMO_01478 or KJGGLKMO_01652 or KJGGLKMO_03234 | -

Genes: KJGGLKMO_00713, KJGGLKMO_01478, KJGGLKMO_01652, KJGGLKMO_03234